One subsystem of EMBL GEMs Campylobacter curvus 525 92, a genome-scale metabolic model of Campylobacter curvus 525 92: 8 reactions and 5 genes.
The model file names no subsystems; reactions are grouped by the subsystem or pathway that their identifiers have in BiGG, VMH, KEGG or MetaCyc, so a group may be only a fragment of its pathway.

reaction | equation | compartment | EC | gene rule | PMID
Glycolaldehyde dehydrogenase | Glycolaldehyde + H2O + NAD+ -> Glycolate + 2 H+ + NADH | cytosol | 1.2.1.21 | - | -
2-amino-4-hydroxy-6-hydroxymethyldihydropteridine diphosphokinase | ATP + 2 Amino 4 hydroxy 6 hydroxymethyl 7 8 dihydropteridine -> AMP + H+ + 2 Amino 4 hydroxy 6 hydroxymethyl 7 8 dihydropteridine diphosphate | cytosol | - | WP_011992620.1 | -
Dihydropteroate synthase | 4-Aminobenzoate + 2 Amino 4 hydroxy 6 hydroxymethyl 7 8 dihydropteridine diphosphate -> Dihydropteroate + Diphosphate | cytosol | 2.5.1.15 | WP_011992138.1 | -
Methylenetetrahydrofolate dehydrogenase (NADP) | 5,10-Methylenetetrahydrofolate + NADP+ <-> 5,10-Methenyltetrahydrofolate + NADPH | cytosol | 1.5.1.5 | WP_011992078.1 | -
Methenyltetrahydrofolate cyclohydrolase | H2O + 5,10-Methenyltetrahydrofolate <-> 10-Formyltetrahydrofolate + H+ | cytosol | 3.5.4.9 | WP_011992078.1 or WP_011992625.1 | -
Formyltetrahydrofolate deformylase | 10-Formyltetrahydrofolate + H2O -> Formate + H+ + 5,6,7,8-Tetrahydrofolate | cytosol | 3.5.1.10 | WP_009651526.1 | -
Formate-tetrahydrofolate ligase | ATP + Formate + 5,6,7,8-Tetrahydrofolate -> 10-Formyltetrahydrofolate + ADP + Phosphate | cytosol | 6.3.4.3 | WP_011992625.1 | -
Methylenetetrahydrofolate dehydrogenase  NAD | 5,10-Methylenetetrahydrofolate + NAD+ -> 5,10-Methenyltetrahydrofolate + NADH | cytosol | 1.5.1.15 | WP_011992078.1 | -

Subsystem: Folate Metabolism